Alcanivorax-pacificus (paromita98/RECONSTRUCTION-OF-GENOME-SCALE-METABOLIC-MODEL): adipate degradation
Organism: Isoalcanivorax pacificus
44 reactions and 5 genes.

1. Succinate:CoA ligase (ADP-forming) (rxn00285_c0), EC 6.2.1.5
   ATP + CoA + Succinate <=> Phosphate + ADP + Succinyl-CoA  (cytosol)
   Genes: NZ_CP004387_1_1789479_1790621 and NZ_CP004387_1_1790645_1791502

2. Succinyl-CoA:acetyl-CoA C-acyltransferase (rxn00598_c0), EC 2.3.1.16
   CoA + 3-Oxoadipyl-CoA => Acetyl-CoA + Succinyl-CoA  (cytosol)

3. (S)-3-Hydroxybutanoyl-CoA:NAD+ oxidoreductase (rxn01451_c0), EC 1.1.1.35
   NAD + (S)-3-Hydroxybutyryl-CoA <=> H+ + NADH + Acetoacetyl-CoA  (cytosol)
   Genes: NZ_CP004387_1_2463094_2461097 or NZ_CP004387_1_2848754_2850901

4. Itaconate:CoA ligase (ADP-forming) (rxn01731_c0), EC 6.2.1.5
   H+ + ATP + CoA + Itaconate <=> Phosphate + ADP + Itaconyl-CoA  (cytosol)
   Genes: NZ_CP004387_1_1789479_1790621 and NZ_CP004387_1_1790645_1791502

5. 3-Hydroxypropionyl-CoA hydro-lyase (rxn02181_c0), EC 4.2.1.17
   3-Hydroxypropanoyl-CoA <=> H2O + Acrylyl-CoA  (cytosol)
   Genes: NZ_CP004387_1_2463094_2461097 or NZ_CP004387_1_2848754_2850901

6. 3-Hydroxyisopentyl-CoA hydro-lyase (rxn02888_c0), EC 4.2.1.17
   3-Hydroxyisovaleryl-CoA <=> H2O + H+ + Dimethylacryloyl-CoA  (cytosol)
   Genes: NZ_CP004387_1_2463094_2461097 or NZ_CP004387_1_2848754_2850901

7. (S)-3-Hydroxydodecanoyl-CoA hydro-lyase (rxn02911_c0), EC 4.2.1.17
   (S)-3-Hydroxydodecanoyl-CoA <=> H2O + (2E)-Dodecenoyl-CoA  (cytosol)
   Genes: NZ_CP004387_1_2463094_2461097 or NZ_CP004387_1_2848754_2850901

8. (2S,3S)-3-Hydroxy-2-methylbutanoyl-CoA hydro-liase (rxn02934_c0), EC 4.2.1.17
   2-methyl-3-hydroxy-butyryl-CoA <=> H2O + Tiglyl-CoA  (cytosol)
   Genes: NZ_CP004387_1_2463094_2461097 or NZ_CP004387_1_2848754_2850901

9. Enoyl-CoA-hydratase-1 (rxn13450_c0), EC 4.2.1.17
   H2O + H+ + Tiglyl-CoA <=> 3-Hydroxy-2-methyl-butyryl-CoA  (cytosol)
   Genes: NZ_CP004387_1_2463094_2461097 or NZ_CP004387_1_2848754_2850901

10. (S)-3-Hydroxyisobutyryl-CoA hydro-lyase (rxn02949_c0), EC 4.2.1.17
   H2O + Methacrylyl-CoA <=> (S)-3-Hydroxyisobutyryl-CoA  (cytosol)
   Genes: NZ_CP004387_1_2463094_2461097 or NZ_CP004387_1_2848754_2850901

11. (S)-3-Hydroxyhexadecanoyl-CoA:NAD+ oxidoreductase (rxn03239_c0), EC 1.1.1.35
   NAD + (S)-3-Hydroxyhexadecanoyl-CoA <=> H+ + NADH + 3-Oxopalmitoyl-CoA  (cytosol)
   Genes: NZ_CP004387_1_2463094_2461097 or NZ_CP004387_1_2848754_2850901

12. (S)-3-Hydroxyhexadecanoyl-CoA hydro-lyase (rxn03240_c0), EC 4.2.1.17
   (S)-3-Hydroxyhexadecanoyl-CoA <=> H2O + (2E)-Hexadecenoyl-CoA  (cytosol)
   Genes: NZ_CP004387_1_2463094_2461097 or NZ_CP004387_1_2848754_2850901

13. (S)-3-Hydroxydodecanoyl-CoA:NAD+ oxidoreductase (rxn03242_c0), EC 1.1.1.35
   NAD + (S)-3-Hydroxydodecanoyl-CoA <=> H+ + NADH + 3-Oxododecanoyl-CoA  (cytosol)
   Genes: NZ_CP004387_1_2463094_2461097 or NZ_CP004387_1_2848754_2850901

14. (S)-Hydroxydecanoyl-CoA:NAD+ oxidoreductase (rxn03244_c0), EC 1.1.1.35
   NAD + (S)-Hydroxydecanoyl-CoA <=> H+ + NADH + 3-Oxodecanoyl-CoA  (cytosol)
   Genes: NZ_CP004387_1_2463094_2461097 or NZ_CP004387_1_2848754_2850901

15. (S)-Hydroxydecanoyl-CoA hydro-lyase (rxn03245_c0), EC 4.2.1.17
   (S)-Hydroxydecanoyl-CoA <=> H2O + (2E)-Decenoyl-CoA  (cytosol)
   Genes: NZ_CP004387_1_2463094_2461097 or NZ_CP004387_1_2848754_2850901

16. (S)-Hydroxyoctanoyl-CoA:NAD+ oxidoreductase (rxn03246_c0), EC 1.1.1.35
   NAD + (S)-Hydroxyoctanoyl-CoA <=> H+ + NADH + 3-Oxooctanoyl-CoA  (cytosol)
   Genes: NZ_CP004387_1_2463094_2461097 or NZ_CP004387_1_2848754_2850901

17. (S)-Hydroxyoctanoyl-CoA hydro-lyase (rxn03247_c0), EC 4.2.1.17
   (S)-Hydroxyoctanoyl-CoA <=> H2O + (2E)-Octenoyl-CoA  (cytosol)
   Genes: NZ_CP004387_1_2463094_2461097 or NZ_CP004387_1_2848754_2850901

18. (S)-Hydroxyhexanoyl-CoA:NAD+ oxidoreductase (rxn03249_c0), EC 1.1.1.35
   NAD + (S)-Hydroxyhexanoyl-CoA <=> H+ + NADH + 3-Oxohexanoyl-CoA  (cytosol)
   Genes: NZ_CP004387_1_2463094_2461097 or NZ_CP004387_1_2848754_2850901

19. (S)-Hydroxyhexanoyl-CoA hydro-lyase (rxn03250_c0), EC 4.2.1.17
   (S)-Hydroxyhexanoyl-CoA <=> H2O + (2E)-Hexenoyl-CoA  (cytosol)
   Genes: NZ_CP004387_1_2463094_2461097 or NZ_CP004387_1_2848754_2850901

20. 3alpha,7alpha,24-trihydroxy-5beta-cholestanoyl-CoA:NAD+ oxidoreductase (rxn03287_c0), EC 1.1.1.35
   NAD + 3alpha,7alpha,24-Trihydroxy-5beta-cholestanoyl-CoA <=> H+ + NADH + 3alpha,7alpha-Dihydroxy-5beta-24-oxocholestanoyl-CoA  (cytosol)
   Genes: NZ_CP004387_1_2463094_2461097 or NZ_CP004387_1_2848754_2850901

21. 3alpha,7alpha,12alpha,24-tetrahydroxy-5beta-cholestanoyl-CoA:NAD+ oxidoreductase (rxn03289_c0), EC 1.1.1.35
   NAD + 3alpha,7alpha,12alpha,24-Tetrahydroxy-5beta-cholestanoyl-CoA <=> H+ + NADH + 3alpha,7alpha,12alpha-Trihydroxy-5beta-24-oxocholestanoyl-CoA  (cytosol)
   Genes: NZ_CP004387_1_2463094_2461097 or NZ_CP004387_1_2848754_2850901

22. 3alpha,7alpha,12alpha,24-tetrahydroxy-5beta-cholestanoyl-CoA:NAD+ oxidoreductase (rxn15495_c0), EC 1.1.1.35
   NAD + (24R,25R)-3alpha,7alpha,12alpha,24-Tetrahydroxy-5beta-cholestan-26- oyl-CoA <=> H+ + NADH + 3alpha,7alpha,12alpha-Trihydroxy-5beta-24-oxocholestanoyl-CoA  (cytosol)
   Genes: NZ_CP004387_1_2463094_2461097 or NZ_CP004387_1_2848754_2850901

23. (3S)-3-Hydroxyacyl-CoA:NAD+ oxidoreductase (rxn03860_c0), EC 1.1.1.35
   NAD + (Hydroxymethylphenyl)succinyl-CoA <=> H+ + NADH + Benzoylsuccinyl-CoA  (cytosol)
   Genes: NZ_CP004387_1_2463094_2461097 or NZ_CP004387_1_2848754_2850901

24. cis-2-Methyl-5-isopropylhexa-2,5-dienoyl-CoA hydro-lyase (rxn04274_c0), EC 4.2.1.17
   H2O + cis-2-Methyl-5-isopropylhexa-2,5-dienoyl-CoA <=> 3-Hydroxy-2,6-dimethyl-5-methylene-heptanoyl-CoA  (cytosol)
   Genes: NZ_CP004387_1_2463094_2461097 or NZ_CP004387_1_2848754_2850901

25. trans-2-Methyl-5-isopropylhexa-2,5-dienoyl-CoA hydro-lyase (rxn04275_c0), EC 4.2.1.17
   H2O + trans-2-Methyl-5-isopropylhexa-2,5-dienoyl-CoA <=> 3-Hydroxy-2,6-dimethyl-5-methylene-heptanoyl-CoA  (cytosol)
   Genes: NZ_CP004387_1_2463094_2461097 or NZ_CP004387_1_2848754_2850901

26. (S)-3-hydroxyacyl-CoA:NAD+ oxidoreductase (rxn04750_c0), EC 1.1.1.35
   H+ + NADH + 3-Oxoadipyl-CoA => NAD + (3S)-3-Hydroxyadipyl-CoA  (cytosol)
   Genes: NZ_CP004387_1_2463094_2461097 or NZ_CP004387_1_2848754_2850901

27. (3S)-3-hydroxyacyl-CoA hydro-lyase (rxn04751_c0), EC 4.2.1.17
   H2O + 5-Carboxy-2-pentenoyl-CoA <=> H+ + (3S)-3-Hydroxyadipyl-CoA  (cytosol)
   Genes: NZ_CP004387_1_2463094_2461097 or NZ_CP004387_1_2848754_2850901

28. (3S)-3-Hydroxyacyl-CoA:NAD+ oxidoreductase (rxn06037_c0), EC 1.1.1.35
   NAD + (S)-3-Hydroxyacyl-CoA <=> H+ + NADH + 3-Oxoacyl-CoA  (cytosol)
   Genes: NZ_CP004387_1_2463094_2461097 or NZ_CP004387_1_2848754_2850901

29. (3S)-3-Hydroxyacyl-CoA hydro-lyase (rxn06216_c0), EC 4.2.1.17
   (S)-3-Hydroxyacyl-CoA <=> H2O + trans-2-Enoyl-CoA  (cytosol)
   Genes: NZ_CP004387_1_2463094_2461097 or NZ_CP004387_1_2848754_2850901

30. (3R)-3-Hydroxyacyl-CoA hydro-lyase (rxn06347_c0), EC 4.2.1.17
   (R)-3-Hydroxyacyl-CoA <=> H2O + cis-2,3-Dehydroacyl-CoA  (cytosol)
   Genes: NZ_CP004387_1_2463094_2461097 or NZ_CP004387_1_2848754_2850901

31. (S)-3-Hydroxytetradecanoyl-CoA:NAD+ oxidoreductase (rxn06777_c0), EC 1.1.1.35
   H+ + NADH + 3-Oxotetradecanoyl-CoA => NAD + (S)-3-Hydroxytetradecanoyl-CoA  (cytosol)
   Genes: NZ_CP004387_1_2463094_2461097 or NZ_CP004387_1_2848754_2850901

32. (S)-3-Hydroxytetradecanoyl-CoA hydro-lyase (rxn03241_c0), EC 4.2.1.17
   (S)-3-Hydroxytetradecanoyl-CoA <=> H2O + (2E)-Tetradecenoyl-CoA  (cytosol)
   Genes: NZ_CP004387_1_2463094_2461097 or NZ_CP004387_1_2848754_2850901

33. rxn07679 (rxn07679_c0), EC 4.2.1.17
   3-Hydroxy-OPC8-CoA <=> H2O + trans-2-Enoyl-OPC8-CoA  (cytosol)
   Genes: NZ_CP004387_1_2463094_2461097 or NZ_CP004387_1_2848754_2850901

34. rxn07680 (rxn07680_c0), EC 1.1.1.35
   NAD + 3-Hydroxy-OPC8-CoA <=> H+ + NADH + 3-Oxo-OPC8-CoA  (cytosol)
   Genes: NZ_CP004387_1_2463094_2461097 or NZ_CP004387_1_2848754_2850901

35. rxn07683 (rxn07683_c0), EC 4.2.1.17
   3-Hydroxy-OPC6-CoA <=> H2O + trans-2-Enoyl-OPC6-CoA  (cytosol)
   Genes: NZ_CP004387_1_2463094_2461097 or NZ_CP004387_1_2848754_2850901

36. rxn07684 (rxn07684_c0), EC 1.1.1.35
   NAD + 3-Hydroxy-OPC6-CoA <=> H+ + NADH + 3-Oxo-OPC6-CoA  (cytosol)
   Genes: NZ_CP004387_1_2463094_2461097 or NZ_CP004387_1_2848754_2850901

37. rxn07687 (rxn07687_c0), EC 4.2.1.17
   3-Hydroxy-OPC4-CoA <=> H2O + trans-2-Enoyl-OPC4-CoA  (cytosol)
   Genes: NZ_CP004387_1_2463094_2461097 or NZ_CP004387_1_2848754_2850901

38. rxn07688 (rxn07688_c0), EC 1.1.1.35
   NAD + 3-Hydroxy-OPC4-CoA <=> H+ + NADH + 3-Oxo-OPC4-CoA  (cytosol)
   Genes: NZ_CP004387_1_2463094_2461097 or NZ_CP004387_1_2848754_2850901

39. 3-hydroxy-5-methylhex-4-enoyl-CoA hydro-lyase (rxn07882_c0), EC 4.2.1.17
   H2O + (2E)-5-Methylhexa-2,4-dienoyl-CoA <=> 3-Hydroxy-5-methylhex-4-enoyl-CoA  (cytosol)
   Genes: NZ_CP004387_1_2463094_2461097 or NZ_CP004387_1_2848754_2850901

40. 3-hydroxy-5-methylhex-4-enoyl-CoA:NAD+ oxidoreductase (rxn07883_c0), EC 1.1.1.35
   NAD + 3-Hydroxy-5-methylhex-4-enoyl-CoA <=> H+ + NADH + 5-Methyl-3-oxo-4-hexenoyl-CoA  (cytosol)
   Genes: NZ_CP004387_1_2463094_2461097 or NZ_CP004387_1_2848754_2850901

41. 3-hydroxyacyl-CoA dehydratase (3-hydroxyoctadecanoyl-CoA) (rxn08413_c0), EC 4.2.1.17
   (S)-3-Hydroxyoctadecanoyl-CoA <=> H2O + (2E)-Octadecenoyl-CoA  (cytosol)
   Genes: NZ_CP004387_1_2463094_2461097 or NZ_CP004387_1_2848754_2850901

42. 3-hydroxyacyl-CoA dehydrogenase (3-oxooctadecanoyl-CoA) (rxn08700_c0), EC 1.1.1.35
   NAD + (S)-3-Hydroxyoctadecanoyl-CoA => H+ + NADH + 3-Oxostearoyl-CoA  (cytosol)
   Genes: NZ_CP004387_1_2463094_2461097 or NZ_CP004387_1_2848754_2850901

43. Enoyl-CoA hydratase (rxn11152_c0), EC 4.2.1.17
   H2O + H+ + Methacrylyl-CoA <=> 3-Hydroxyisobutyryl-CoA  (cytosol)
   Genes: NZ_CP004387_1_2463094_2461097 or NZ_CP004387_1_2848754_2850901

44. 3-Hydroxy-2-methylpropanoate:NAD+ oxidoreductase (rxn15510_c0), EC 1.1.1.35
   NAD + (2R)-3-hydroxy-2-methylpropanoate <=> H+ + NADH + (2S)-2-methyl-3-oxopropanoate  (cytosol)
   Genes: NZ_CP004387_1_2463094_2461097 or NZ_CP004387_1_2848754_2850901 or NZ_CP004387_1_2837937_2837059